output_orthofinder_from_LF82 (PaulineGHG/aucomana): thiamine salvage IV (yeast)
Organism: an organism or community that the file does not name
3 reactions and 3 genes.

reaction | equation | compartment | EC | gene rule | PMID
Phosphomethylpyrimidine kinase | 4-amino-2-methyl-5-(phosphooxymethyl)pyrimidine + ATP → 4-amino-2-methyl-5-(diphosphooxymethyl)pyrimidine + ADP | cytosol | - | ECIAI1_2177 | -
Thiamine-phosphate pyrophosphorylase | 4-methyl-5-(2-phosphooxyethyl)thiazole + 4-amino-2-methyl-5-(diphosphooxymethyl)pyrimidine + H+ → thiamine phosphate + diphosphate | cytosol | - | ECIAI1_4208 | -
hydroxyethylthiazole kinase | ATP + 5-(2-hydroxyethyl)-4-methylthiazole → H+ + ADP + 4-methyl-5-(2-phosphooxyethyl)thiazole | cytosol | - | ECIAI1_2178 | -

Genes: ECIAI1_2177, ECIAI1_4208, ECIAI1_2178